Cardiolipin Biosynthesis CL(i-15:0/i-17:0/i-17:0/23:0) (PW478049)

Organism: Homo sapiens
Category: Metabolic

Summary
Cardiolipin (CL) is an important component of the inner mitochondrial membrane where it constitutes about 20% of the total lipid composition. It is essential for the optimal function of numerous enzymes that are involved in mitochondrial energy metabolism (Wikipedia). Cardiolipin biosynthesis occurs mainly in the mitochondria, but there also exists an alternative synthesis route for CDP-diacylglycerol that takes place in the endoplasmic reticulum. This second route may supplement this pathway. All membrane-localized enzymes are coloured dark green in the image. First, dihydroxyacetone phosphate (or glycerone phosphate) from glycolysis is used by the cytosolic enzyme glycerol-3-phosphate dehydrogenase [NAD(+)] to synthesize sn-glycerol 3-phosphate. Second, the mitochondrial outer membrane enzyme glycerol-3-phosphate acyltransferase esterifies an acyl-group to the sn-1 position of sn-glycerol 3-phosphate to form 1-acyl-sn-glycerol 3-phosphate (lysophosphatidic acid or LPA). Third, the enzyme 1-acyl-sn-glycerol-3-phosphate acyltransferase converts LPA into phosphatidic acid (PA or 1,2-diacyl-sn-glycerol 3-phosphate) by esterifying an acyl-group to the sn-2 position of the glycerol backbone. PA is then transferred to the inner mitochondrial membrane to continue cardiolipin synthesis. Fourth, magnesium-dependent phosphatidate cytidylyltransferase catalyzes the conversion of PA into CDP-diacylglycerol. Fifth, CDP-diacylglycerol--glycerol-3-phosphate 3-phosphatidyltransferase synthesizes phosphatidylglycerophosphate (PGP). Sixth, phosphatidylglycerophosphatase and protein-tyrosine phosphatase dephosphorylates PGP to form phosphatidylglycerol (PG). Last, cardiolipin synthase catalyzes the synthesis of cardiolipin by transferring a phosphatidyl group from a second CDP-diacylglycerol to PG. It requires a divalent metal cation cofactor.

Proteins
Glycerol-3-phosphate dehydrogenase [NAD(+)], cytoplasmic (GPD1, P21695); 1-Acyl-sn-glycerol-3-phosphate acyltransferase epsilon (AGPAT5, Q9NUQ2); Phosphatidate cytidylyltransferase 2 (CDS2, O95674); CDP-diacylglycerol--glycerol-3-phosphate 3-phosphatidyltransferase, mitochondrial (PGS1, Q32NB8); Phosphatidylglycerophosphatase and protein-tyrosine phosphatase 1 (PTPMT1, Q8WUK0); Cardiolipin synthase (CRLS1, Q9UJA2); Glycerol-3-phosphate acyltransferase

Genes in the diagram
GPAM

Metabolites
CDP-DG(i-15:0/i-17:0); Coenzyme A; Cytidine monophosphate; Cytidine triphosphate; Dihydroxyacetone phosphate; Glycerol 3-phosphate; Hydrogen Ion; Isoheptadecanoyl-CoA; Isopentadecanoyl-CoA; LysoPA(i-15:0/0:0); NAD; NADH; PA(i-15:0/i-17:0); PG(16:0/16:0); Phosphate; Pyrophosphate; Water

Reactions among these elements
1. Dihydroxyacetone phosphate + NADH => Glycerol 3-phosphate + NAD; enzyme: Glycerol-3-phosphate dehydrogenase [NAD(+)], cytoplasmic (GPD1)
2. Isopentadecanoyl-CoA + Glycerol 3-phosphate => Coenzyme A + LysoPA(i-15:0/0:0); enzyme: Glycerol-3-phosphate acyltransferase

References
PMID 16678169, PMID 21173190, PMID 22409430, PMID 18238778